GCA_002959915.1 (dienerlab/2026_strain_course): L-lysine degradation I
Organism: an organism or community that the file does not name
5 reactions and 2 genes.

reaction | equation | compartment | EC | gene rule | PMID
rxn00322_c0: L-lysine carboxy-lyase (cadaverine-forming) | H+ + L-Lysine => CO2 + Cadaverine | cytosol | 4.1.1.18 | PPDE01000011_1_89 | -
rxn00653_c0: 3-aminopropanal:NAD+ oxidoreductase | 2 H+ + NADH + beta-Alanine <=> H2O + NAD + 3-Aminopropanal | cytosol | 1.2.1.3 | PPDE01000006_1_64 | -
rxn01729_c0: glutarate-semialdehyde:NAD+ oxidoreductase | H2O + NAD + 5-Oxopentanoate <=> 2 H+ + NADH + Glutarate | cytosol | 1.2.1.20 | PPDE01000006_1_64 | -
rxn01851_c0: 4-aminobutanal:NAD+ 1-oxidoreductase | H2O + NAD + 4-Aminobutanal => 2 H+ + NADH + GABA | cytosol | 1.2.1.3 | PPDE01000006_1_64 | -
rxn13788_c0: 1-pyrroline dehydrogenase | 2 H2O + NAD + 1-Pyrroline => 2 H+ + NADH + GABA | cytosol | 1.2.1.19 | PPDE01000006_1_64 | -